B_caccae (behzadk/ParaGEM): genome-scale metabolic model of an organism or community that the file does not name
File B_caccae.xml in the GitHub repository behzadk/ParaGEM.

The model has 1356 reactions, 995 metabolites and 615 genes. Metabolites by compartment: cytosol 708, periplasm 148, extracellular space 139.
The model file names no subsystems; reactions are grouped by the subsystem or pathway that their identifiers have in BiGG, VMH, KEGG or MetaCyc, so a group may be only a fragment of its pathway.

Subsystems (reactions, genes):
- Exchange and demand reactions: 139, 0
- Cell Envelope Biosynthesis: 116, 35
- Cofactor and Prosthetic Group Biosynthesis: 110, 86
- Transport, Inner Membrane: 100, 23
- Nucleotide Salvage Pathway: 91, 44
- Glycerophospholipid metabolism: 85, 7
- Alternate Carbon Metabolism: 84, 89
- Transport: 66, 42
- Transport, Outer Membrane Porin: 56, 4
- Transport, extracellular: 40, 21
- Murein Recycling: 26, 15
- Purine and Pyrimidine Biosynthesis: 23, 24
- Tyrosine, Tryptophan, and Phenylalanine Metabolism: 23, 26
- Arginine and proline metabolism: 21, 15
- Glycolysis / Gluconeogenesis: 18, 28
- Membrane Lipid Metabolism: 15, 7
- Lipopolysaccharide Biosynthesis / Recycling: 15, 11
- Valine, leucine, and isoleucine metabolism: 14, 11
- Inorganic Ion Transport and Metabolism: 13, 11
- Reactions with no subsystem: 13, 9
- Pentose phosphate pathway: 13, 12
- Murein Biosynthesis: 12, 6
- Methionine Metabolism: 12, 10
- Threonine and Lysine Metabolism: 12, 11
- Folate Metabolism: 11, 9
- Histidine metabolism: 10, 11
- Cysteine Metabolism: 9, 15
- Glycine and Serine Metabolism: 9, 9
- Transport, Outer Membrane: 8, 2
- Citric Acid Cycle: 8, 9
- Nitrogen metabolism: 8, 7
- Alanine and Aspartate Metabolism: 8, 12
- Amino Acid Metabolism: 8, 5
- Energy Metabolism: 7, 7
- Glutamate metabolism: 7, 11
- Pyruvate metabolism: 6, 7
- Mannan Metabolism: 6, 2
- NAD Metabolism: 6, 7
- Methylglyoxal Metabolism: 5, 6
- Oxidative Phosphorylation: 5, 13
- Vitamins and Cofactor Biosynthesis: 5, 3
- Amino acids and related molecules: 5, 3
- Coenzymes and prosthetic groups: 4, 2
- TCA cycle: 4, 7
- Pyrimidine metabolism: 4, 3
- Central Metabolism: 4, 6
- Galactose metabolism: 4, 2
- Xylan Metabolism: 4, 2
- Anaplerotic Reactions: 4, 5
- Pentose and glucuronate interconversions: 3, 2
- Fatty Acid Degradation: 3, 2
- Nucleotide Metabolism: 3, 3
- Starch metabolism: 3, 2
- Butanoate metabolism: 3, 3
- Membrane bioenergetics: 3, 1
- Fatty acid activation: 3, 2
- Fatty Acid Metabolism: 3, 0
- Glycine, serine, alanine, and threonine metabolism: 3, 3
- Propanoate metabolism: 2, 3
- Nucleotides: 2, 3
- Purine metabolism: 2, 1
- Starch and sucrose metabolism: 2, 3
- Riboflavin metabolism: 2, 2
- Glucan Metabolism: 2, 3
- Carbohydrates and related molecules: 2, 1
- Laminarine Metabolism: 2, 3
- Biomass and maintenance functions: 2, 3
- Respiration: 2, 3
- Ubiquinone and other terpenoid-quinone biosynthesis: 1, 1
- IMP Biosynthesis: 1, 1
- Glycerolipid metabolism: 1, 1
- Tryptophan metabolism: 1, 0
- Phenylalanine, tyrosine and tryptophan biosynthesis: 1, 2
- Alanine, aspartate and glutamate metabolism: 1, 1
- Cellulose Metabolism: 1, 0
- Alternate Carbon and Nitrogen source, Amines and Polyamines Metabolism: 1, 1
- Lysine biosynthesis: 1, 1
- Pyrimidine catabolism: 1, 1
- Respiratory chain: 1, 2
- Glycine, serine and threonine metabolism: 1, 1
- One carbon pool by folate: 1, 2
- Putative Transporters: 1, 1
- Glycogen Metabolism: 1, 1
- Calvin cycle/Pentose phosphate pathway: 1, 1
- Glutathione metabolism: 1, 1
- Nitrite metabolism: 1, 1
- Tyrosine metabolism: 1, 1
- Fructose and mannose metabolism: 1, 2
- Terpenoid backbone biosynthesis: 1, 1
- Inositol phosphate metabolism: 1, 1
- Nicotinate and nicotinamide metabolism: 1, 1
- Nitrate Reduction Pathway: 1, 0
- Folate biosynthesis: 1, 1
- Nucleotides and nucleic acids: 1, 1
- Vitamin B6 metabolism: 1, 1
- Pyridoxine Metabolism: 1, 1
- Cofactor Metabolism: 1, 1
- Glyoxylate and dicarboxylate metabolism: 1, 0
- FUM transport: 1, 1
- Lipopolysaccharide biosynthesis: 1, 1
- Phosphate and sulfur: 1, 0

Biomass reaction Biomass reaction: 0.00022315 10-Formyltetrahydrofolate [cytosol] + 0.514035 L-Alanine [cytosol] + 0.00022315 S-Adenosyl-L-methionine [cytosol] + 0.295991 L-Arginine [cytosol] + 0.241217 L-Asparagine [cytosol] + 0.241217 L-Aspartate [cytosol] + 54.1613 ATP [cytosol] + 0.00520851 Calcium [cytosol] + 0.00520851 Chloride [cytosol] + 0.000576388 Coenzyme A [cytosol] + 0.000100067 Co2+ [cytosol] + 0.133598 CTP [cytosol] + 0.000709478 Cu2+ [cytosol] + 0.0916417 L-Cysteine [cytosol] + 0.0261836 DATP [cytosol] + 0.0270352 DCTP [cytosol] + 0.0270352 DGTP [cytosol] + 0.0261836 DTTP [cytosol] + 0.00022315 Flavin adenine dinucleotide oxidized [cytosol] + 0.00671952 Fe2+ [cytosol] + 0.00781326 Fe3+ [cytosol] + 0.263337 L-Glutamine [cytosol] + 0.263337 L-Glutamate [cytosol] + 0.613051 Glycine [cytosol] + 0.215241 GTP [cytosol] + 48.6343 H2O [cytosol] + 0.0948018 L-Histidine [cytosol] + 0.290725 L-Isoleucine [cytosol] + 0.195325 Potassium [cytosol] + 0.0194691 KDO(2)-lipid IV(A) [periplasm] + 0.450835 L-Leucine [cytosol] + 0.343392 L-Lysine [cytosol] + 0.15379 L-Methionine [cytosol] + 0.00868085 Magnesium [cytosol] + 0.00022315 5,10-Methylenetetrahydrofolate [cytosol] + 0.000691466 Mn2+ [cytosol] + 0.000100067 Menaquinol 8 [cytosol] + 0.0139034 Two disacharide linked murein units, pentapeptide crosslinked tetrapeptide (A2pm->D-ala) (middle of chain) [periplasm] + 0.00183223 Nicotinamide adenine dinucleotide [cytosol] + 0.000447301 Nicotinamide adenine dinucleotide phosphate [cytosol] + 0.01788 Phosphatidylethanolamine (dihexadecanoyl, n-C16:0) [cytosol] + 0.045977 Phosphatidylethanolamine (dihexadecanoyl, n-C16:0) [periplasm] + 0.0541905 Phosphatidylethanolamine (dihexadec-9enoyl, n-C16:1) [cytosol] + 0.0210742 Phosphatidylethanolamine (dihexadec-9enoyl, n-C16:1) [periplasm] + 0.18539 L-Phenylalanine [cytosol] + 0.00022315 Protoheme [cytosol] + 0.221204 L-Proline [cytosol] + 0.00022315 Pyridoxal 5'-phosphate [cytosol] + 0.00022315 Riboflavin [cytosol] + 0.215937 L-Serine [cytosol] + 0.00022315 Siroheme [cytosol] + 0.00434092 Sulfate [cytosol] + 0.00022315 5,6,7,8-Tetrahydrofolate [cytosol] + 0.00022315 Thiamine diphosphate [cytosol] + 0.253858 L-Threonine [cytosol] + 0.0568813 L-Tryptophan [cytosol] + 0.137989 L-Tyrosine [cytosol] + 0.144201 UTP [cytosol] + 0.423447 L-Valine [cytosol] + 0.00034123 Zinc [cytosol] => 53.9864 ADP [cytosol] + 53.9864 H+ [cytosol] + 53.982 Phosphate [cytosol] + 0.774424 Diphosphate [cytosol]